One subsystem of GCA_000018045.1 (dienerlab/2026_strain_course), a genome-scale metabolic model of an organism or community that the file does not name: 40 reactions and 10 genes.

1. Succinyl-CoA:acetyl-CoA C-acyltransferase, EC 2.3.1.16, 2.3.1.9
   CoA + 3-Oxoadipyl-CoA => Acetyl-CoA + Succinyl-CoA  (cytosol)
   Genes: CP000822_1_154 or CP000822_1_3508 or CP000822_1_369 or CP000822_1_457

2. Acetyl-CoA:acetyl-CoA C-acetyltransferase, EC 2.3.1.16, 2.3.1.9
   2 Acetyl-CoA <=> CoA + Acetoacetyl-CoA  (cytosol)
   Genes: CP000822_1_154 or CP000822_1_3508 or CP000822_1_369 or CP000822_1_457

3. (S)-3-Hydroxybutanoyl-CoA:NAD+ oxidoreductase, EC 1.1.1.35
   NAD + (S)-3-Hydroxybutyryl-CoA <=> H+ + NADH + Acetoacetyl-CoA  (cytosol)
   Genes: CP000822_1_155 or CP000822_1_370 or CP000822_1_722

4. acetyl-CoA:propanoyl-CoA 2-C-acetyltransferase, EC 2.3.1.16, 2.3.1.9
   Acetyl-CoA + Propionyl-CoA <=> CoA + 2-Methylacetoacetyl-CoA  (cytosol)
   Genes: CP000822_1_154 or CP000822_1_3508 or CP000822_1_369 or CP000822_1_457

5. butanoyl-CoA:acetyl-CoA C-butanoyltransferase, EC 2.3.1.16, 2.3.1.9
   Acetyl-CoA + Butyryl-CoA <=> CoA + 3-Oxohexanoyl-CoA  (cytosol)
   Genes: CP000822_1_154 or CP000822_1_3508 or CP000822_1_369 or CP000822_1_457

6. (S)-Hydroxyhexanoyl-CoA:NAD+ oxidoreductase, EC 1.1.1.35
   NAD + (S)-Hydroxyhexanoyl-CoA <=> H+ + NADH + 3-Oxohexanoyl-CoA  (cytosol)
   Genes: CP000822_1_155 or CP000822_1_370 or CP000822_1_722

7. Octanoyl-CoA:acetyl-CoA C-acyltransferase, EC 2.3.1.16, 2.3.1.9
   Acetyl-CoA + Octanoyl-CoA <=> CoA + 3-Oxodecanoyl-CoA  (cytosol)
   Genes: CP000822_1_154 or CP000822_1_3508 or CP000822_1_369 or CP000822_1_457

8. (S)-Hydroxydecanoyl-CoA:NAD+ oxidoreductase, EC 1.1.1.35
   NAD + (S)-Hydroxydecanoyl-CoA <=> H+ + NADH + 3-Oxodecanoyl-CoA  (cytosol)
   Genes: CP000822_1_155 or CP000822_1_370 or CP000822_1_722

9. myristoyl-CoA:acetylCoA C-myristoyltransferase, EC 2.3.1.16, 2.3.1.9
   Acetyl-CoA + Myristoyl-CoA <=> CoA + 3-Oxopalmitoyl-CoA  (cytosol)
   Genes: CP000822_1_154 or CP000822_1_3508 or CP000822_1_369 or CP000822_1_457

10. (S)-3-Hydroxyhexadecanoyl-CoA:NAD+ oxidoreductase, EC 1.1.1.35
   NAD + (S)-3-Hydroxyhexadecanoyl-CoA <=> H+ + NADH + 3-Oxopalmitoyl-CoA  (cytosol)
   Genes: CP000822_1_155 or CP000822_1_370 or CP000822_1_722

11. Decanoyl-CoA:acetyl-CoA C-acyltransferase, EC 2.3.1.16, 2.3.1.9
   Acetyl-CoA + Decanoyl-CoA <=> CoA + 3-Oxododecanoyl-CoA  (cytosol)
   Genes: CP000822_1_154 or CP000822_1_3508 or CP000822_1_369 or CP000822_1_457

12. (S)-3-Hydroxydodecanoyl-CoA:NAD+ oxidoreductase, EC 1.1.1.35
   NAD + (S)-3-Hydroxydodecanoyl-CoA <=> H+ + NADH + 3-Oxododecanoyl-CoA  (cytosol)
   Genes: CP000822_1_155 or CP000822_1_370 or CP000822_1_722

13. Hexanoyl-CoA:acetyl-CoA C-acyltransferase, EC 2.3.1.16, 2.3.1.9
   Acetyl-CoA + Hexanoyl-CoA <=> CoA + 3-Oxooctanoyl-CoA  (cytosol)
   Genes: CP000822_1_154 or CP000822_1_3508 or CP000822_1_369 or CP000822_1_457

14. (S)-Hydroxyoctanoyl-CoA:NAD+ oxidoreductase, EC 1.1.1.35
   NAD + (S)-Hydroxyoctanoyl-CoA <=> H+ + NADH + 3-Oxooctanoyl-CoA  (cytosol)
   Genes: CP000822_1_155 or CP000822_1_370 or CP000822_1_722

15. rxn03796, EC 2.3.1.16, 2.3.1.9
   CoA + Benzoyl acetyl-CoA <=> H+ + Acetyl-CoA + Benzoyl-CoA  (cytosol)
   Genes: CP000822_1_154 or CP000822_1_3508 or CP000822_1_369 or CP000822_1_457

16. Acyl-CoA:acetyl-CoA C-acyltransferase, EC 2.3.1.16, 2.3.1.9
   Acetyl-CoA + Acyl-CoA <=> CoA + 3-Oxoacyl-CoA  (cytosol)
   Genes: CP000822_1_154 or CP000822_1_3508 or CP000822_1_369 or CP000822_1_457

17. (3S)-3-Hydroxyacyl-CoA:NAD+ oxidoreductase, EC 1.1.1.35
   NAD + (S)-3-Hydroxyacyl-CoA <=> H+ + NADH + 3-Oxoacyl-CoA  (cytosol)
   Genes: CP000822_1_155 or CP000822_1_370 or CP000822_1_722

18. Lauroyl-CoA:acetyl-CoA C-acyltransferase, EC 2.3.1.16, 2.3.1.9
   Acetyl-CoA + Lauroyl-CoA <=> CoA + 3-Oxotetradecanoyl-CoA  (cytosol)
   Genes: CP000822_1_154 or CP000822_1_3508 or CP000822_1_369 or CP000822_1_457

19. (S)-3-Hydroxytetradecanoyl-CoA:NAD+ oxidoreductase, EC 1.1.1.35
   H+ + NADH + 3-Oxotetradecanoyl-CoA => NAD + (S)-3-Hydroxytetradecanoyl-CoA  (cytosol)
   Genes: CP000822_1_155 or CP000822_1_370 or CP000822_1_722

20. rxn07681, EC 2.3.1.16, 2.3.1.9
   Acetyl-CoA + OPC6-CoA <=> CoA + 3-Oxo-OPC8-CoA  (cytosol)
   Genes: CP000822_1_154 or CP000822_1_3508 or CP000822_1_369 or CP000822_1_457

21. rxn07680, EC 1.1.1.35
   NAD + 3-Hydroxy-OPC8-CoA <=> H+ + NADH + 3-Oxo-OPC8-CoA  (cytosol)
   Genes: CP000822_1_155 or CP000822_1_370 or CP000822_1_722

22. rxn07685, EC 2.3.1.16, 2.3.1.9
   Acetyl-CoA + OPC4-CoA <=> CoA + 3-Oxo-OPC6-CoA  (cytosol)
   Genes: CP000822_1_154 or CP000822_1_3508 or CP000822_1_369 or CP000822_1_457

23. rxn07684, EC 1.1.1.35
   NAD + 3-Hydroxy-OPC6-CoA <=> H+ + NADH + 3-Oxo-OPC6-CoA  (cytosol)
   Genes: CP000822_1_155 or CP000822_1_370 or CP000822_1_722

24. rxn07689, EC 2.3.1.16, 2.3.1.9
   Acetyl-CoA + (+)-7-Isojasmonic acid CoA <=> CoA + 3-Oxo-OPC4-CoA  (cytosol)
   Genes: CP000822_1_154 or CP000822_1_3508 or CP000822_1_369 or CP000822_1_457

25. rxn07688, EC 1.1.1.35
   NAD + 3-Hydroxy-OPC4-CoA <=> H+ + NADH + 3-Oxo-OPC4-CoA  (cytosol)
   Genes: CP000822_1_155 or CP000822_1_370 or CP000822_1_722

26. rxn07727, EC 2.3.1.16, 2.3.1.9
   Acetyl-CoA + (4Z,7Z,10Z,13Z,16Z,19Z)-Docosahexaenoyl-CoA <=> CoA + (6Z,9Z,12Z,15Z,18Z,21Z)-3-Oxotetracosahexa-6,9,12,15,18,21-enoyl-CoA  (cytosol)
   Genes: CP000822_1_154 or CP000822_1_3508 or CP000822_1_369 or CP000822_1_457

27. rxn07743, EC 2.3.1.16, 2.3.1.9
   Acetyl-CoA + (4Z,7Z,10Z,13Z,16Z)-Docosapentaenoyl-CoA <=> CoA + (6Z,9Z,12Z,15Z,18Z)-3-Oxotetracosapenta-6,9,12,15,18-enoyl-CoA  (cytosol)
   Genes: CP000822_1_154 or CP000822_1_3508 or CP000822_1_369 or CP000822_1_457

28. 7-methyl-3-oxo-6-octenoyl-CoA:acetyl-CoA C-acyltransferase, EC 2.3.1.16, 2.3.1.9
   CoA + 7-Methyl-3-oxo-6-octenoyl-CoA <=> Acetyl-CoA + 5-Methylhex-4-enoyl-CoA  (cytosol)
   Genes: CP000822_1_154 or CP000822_1_3508 or CP000822_1_369 or CP000822_1_457

29. 3-methylcrotonyl-CoA:acetyl-CoA C-acyltransferase, EC 2.3.1.16, 2.3.1.9
   CoA + 5-Methyl-3-oxo-4-hexenoyl-CoA <=> H+ + Acetyl-CoA + Dimethylacryloyl-CoA  (cytosol)
   Genes: CP000822_1_154 or CP000822_1_3508 or CP000822_1_369 or CP000822_1_457

30. 3alpha,7alpha,24-trihydroxy-5beta-cholestanoyl-CoA:NAD+ oxidoreductase, EC 1.1.1.35
   NAD + 3alpha,7alpha,24-Trihydroxy-5beta-cholestanoyl-CoA <=> H+ + NADH + 3alpha,7alpha-Dihydroxy-5beta-24-oxocholestanoyl-CoA  (cytosol)
   Genes: CP000822_1_155 or CP000822_1_370 or CP000822_1_722

31. acetyl-CoA C-acyltransferase, putative / 3-ketoacyl-CoA thiolase, putative, EC 2.3.1.16, 2.3.1.9
   CoA + 3alpha,7alpha-Dihydroxy-5beta-24-oxocholestanoyl-CoA => Propionyl-CoA + Chenodeoxyglycocholoyl-CoA  (cytosol)
   Genes: CP000822_1_154 or CP000822_1_3508 or CP000822_1_369 or CP000822_1_457

32. 3alpha,7alpha,12alpha,24-tetrahydroxy-5beta-cholestanoyl-CoA:NAD+ oxidoreductase, EC 1.1.1.35
   NAD + 3alpha,7alpha,12alpha,24-Tetrahydroxy-5beta-cholestanoyl-CoA <=> H+ + NADH + 3alpha,7alpha,12alpha-Trihydroxy-5beta-24-oxocholestanoyl-CoA  (cytosol)
   Genes: CP000822_1_155 or CP000822_1_370 or CP000822_1_722

33. 3alpha,7alpha,12alpha,24-tetrahydroxy-5beta-cholestanoyl-CoA:NAD+ oxidoreductase, EC 1.1.1.35
   NAD + (24R,25R)-3alpha,7alpha,12alpha,24-Tetrahydroxy-5beta-cholestan-26- oyl-CoA <=> H+ + NADH + 3alpha,7alpha,12alpha-Trihydroxy-5beta-24-oxocholestanoyl-CoA  (cytosol)
   Genes: CP000822_1_155 or CP000822_1_370 or CP000822_1_722

34. (3S)-3-Hydroxyacyl-CoA:NAD+ oxidoreductase, EC 1.1.1.35
   NAD + (Hydroxymethylphenyl)succinyl-CoA <=> H+ + NADH + Benzoylsuccinyl-CoA  (cytosol)
   Genes: CP000822_1_155 or CP000822_1_370 or CP000822_1_722

35. (S)-3-hydroxyacyl-CoA:NAD+ oxidoreductase, EC 1.1.1.35
   H+ + NADH + 3-Oxoadipyl-CoA => NAD + (3S)-3-Hydroxyadipyl-CoA  (cytosol)
   Genes: CP000822_1_155 or CP000822_1_370 or CP000822_1_722

36. 3-hydroxy-5-methylhex-4-enoyl-CoA:NAD+ oxidoreductase, EC 1.1.1.35
   NAD + 3-Hydroxy-5-methylhex-4-enoyl-CoA <=> H+ + NADH + 5-Methyl-3-oxo-4-hexenoyl-CoA  (cytosol)
   Genes: CP000822_1_155 or CP000822_1_370 or CP000822_1_722

37. 3-hydroxyacyl-CoA dehydrogenase (3-oxooctadecanoyl-CoA), EC 1.1.1.35
   NAD + (S)-3-Hydroxyoctadecanoyl-CoA => H+ + NADH + 3-Oxostearoyl-CoA  (cytosol)
   Genes: CP000822_1_155 or CP000822_1_370 or CP000822_1_722

38. 3-ketoacyl-CoA thiolase, EC 2.3.1.16, 2.3.1.9
   CoA + 3-Oxostearoyl-CoA => H+ + Acetyl-CoA + Palmitoyl-CoA  (cytosol)
   Genes: CP000822_1_154 or CP000822_1_3508 or CP000822_1_369 or CP000822_1_457

39. phenazine-1-carboxylic acid synthesis, step 2, EC 1.1.1.399
   H2O + 2-amino-2-deoxyisochorismic acid => H+ + Pyruvate + trans-2,3-dihydro-3-hydroxyanthranilic acid  (cytosol)
   Genes: CP000822_1_2120 or CP000822_1_3553 or CP000822_1_4024

40. 3-Hydroxy-2-methylpropanoate:NAD+ oxidoreductase, EC 1.1.1.35
   NAD + (2R)-3-hydroxy-2-methylpropanoate <=> H+ + NADH + (2S)-2-methyl-3-oxopropanoate  (cytosol)
   Genes: CP000822_1_155 or CP000822_1_370 or CP000822_1_722

Subsystem: methyl tert-butyl ether degradation